A KEGG organism pathway
Organism: Candidatus Electrothrix sp. GW3-4 (Prokaryotes > Bacteria > Thermodesulfobacteriota > Electrothrix)
Projected from a reference pathway through KEGG orthologs, so not all of it need apply to this organism.
Only part of this genome's gene assignments is listed here.

## Reaction sequence 1 (genes listed for only part of it)
(1) Pyruvate <=> (S)-2-Acetolactate. (S)-2-Acetolactate + CO2 <=> 2 Pyruvate (R00226, EC 2.2.1.6). Catalysed by acetolactate synthase I/III small subunit: ilvN (WGN25_06305).
(2) (S)-2-Acetolactate <=> 3-Hydroxy-3-methyl-2-oxobutanoic acid (R05071, EC 1.1.1.86). Catalysed by ketol-acid reductoisomerase: ilvC (WGN25_09380).
(3) 3-Hydroxy-3-methyl-2-oxobutanoic acid <=> (R)-2,3-Dihydroxy-3-methylbutanoate. (R)-2,3-Dihydroxy-3-methylbutanoate + NADP+ <=> 3-Hydroxy-3-methyl-2-oxobutanoic acid + NADPH + H+ (R04440, EC 1.1.1.86). Catalysed by ketol-acid reductoisomerase: ilvC.
- Alternative to steps 2-3: (S)-2-Acetolactate => (R)-2,3-Dihydroxy-3-methylbutanoate. (R)-2,3-Dihydroxy-3-methylbutanoate + NADP+ <=> (S)-2-Acetolactate + NADPH + H+ (R04439, EC 1.1.1.86). Catalysed by ketol-acid reductoisomerase: ilvC.
(4) (R)-2,3-Dihydroxy-3-methylbutanoate <=> 3-Methyl-2-oxobutanoic acid. (R)-2,3-Dihydroxy-3-methylbutanoate <=> 3-Methyl-2-oxobutanoic acid + H2O (R04441, EC 4.2.1.9). Catalysed by dihydroxy-acid dehydratase: ilvD (WGN25_00190).
(5) 3-Methyl-2-oxobutanoic acid <=> L-Valine. Reaction R01214.
(6) New starting compound: 2-Oxobutanoate <=> (S)-2-Aceto-2-hydroxybutanoate. Pyruvate + 2-Oxobutanoate <=> (S)-2-Aceto-2-hydroxybutanoate + CO2 (R08648, EC 2.2.1.6). Catalysed by acetolactate synthase I/III small subunit: ilvN.
(7) (S)-2-Aceto-2-hydroxybutanoate <=> (R)-3-Hydroxy-3-methyl-2-oxopentanoate (R05069, EC 1.1.1.86). Catalysed by ketol-acid reductoisomerase: ilvC.
(8) (R)-3-Hydroxy-3-methyl-2-oxopentanoate <=> (R)-2,3-Dihydroxy-3-methylpentanoate. (R)-2,3-Dihydroxy-3-methylpentanoate + NADP+ <=> (R)-3-Hydroxy-3-methyl-2-oxopentanoate + NADPH + H+ (R05068, EC 1.1.1.86). Catalysed by ketol-acid reductoisomerase: ilvC.
(9) (R)-2,3-Dihydroxy-3-methylpentanoate <=> (S)-3-Methyl-2-oxopentanoic acid. (R)-2,3-Dihydroxy-3-methylpentanoate <=> (S)-3-Methyl-2-oxopentanoic acid + H2O (R05070, EC 4.2.1.9). Catalysed by dihydroxy-acid dehydratase: ilvD.
(10) (S)-3-Methyl-2-oxopentanoic acid <=> L-Isoleucine. Reaction R02199.

## Reaction sequence 2 (genes listed for only part of it)
(1) L-Aspartate <=> 4-Phospho-L-aspartate. Reaction R00480.
(2) 4-Phospho-L-aspartate <=> L-Aspartate 4-semialdehyde. L-Aspartate 4-semialdehyde + Orthophosphate + NADP+ <=> 4-Phospho-L-aspartate + NADPH + H+ (R02291, EC 1.2.1.11). Catalysed by aspartate-semialdehyde dehydrogenase: asd (WGN25_09955).
(3) L-Aspartate 4-semialdehyde <=> (2S,4S)-4-Hydroxy-2,3,4,5-tetrahydrodipicolinate. L-Aspartate 4-semialdehyde + Pyruvate <=> (2S,4S)-4-Hydroxy-2,3,4,5-tetrahydrodipicolinate + H2O (R10147, EC 4.3.3.7). Catalysed by 4-hydroxy-tetrahydrodipicolinate synthase: dapA (WGN25_19685).
(4) (2S,4S)-4-Hydroxy-2,3,4,5-tetrahydrodipicolinate <=> 2,3,4,5-Tetrahydrodipicolinate. 2,3,4,5-Tetrahydrodipicolinate + NAD+ + H2O <=> (2S,4S)-4-Hydroxy-2,3,4,5-tetrahydrodipicolinate + NADH + H+ (R04198, EC 1.17.1.8). Catalysed by 4-hydroxy-tetrahydrodipicolinate reductase: dapB (WGN25_19670). Alternatively: 2,3,4,5-Tetrahydrodipicolinate + NADP+ + H2O <=> (2S,4S)-4-Hydroxy-2,3,4,5-tetrahydrodipicolinate + NADPH + H+ (R04199, EC 1.17.1.8). Catalysed by 4-hydroxy-tetrahydrodipicolinate reductase: dapB.
(5) 2,3,4,5-Tetrahydrodipicolinate <=> LL-2,6-Diaminoheptanedioate. Reaction R07613.
(6) LL-2,6-Diaminoheptanedioate <=> meso-2,6-Diaminoheptanedioate (R02735, EC 5.1.1.7). Catalysed by diaminopimelate epimerase: dapF (WGN25_19690).
(7) meso-2,6-Diaminoheptanedioate <=> L-Lysine. meso-2,6-Diaminoheptanedioate <=> L-Lysine + CO2 (R00451, EC 4.1.1.20). Catalysed by diaminopimelate decarboxylase: lysA (WGN25_16575).

## Reaction sequence 3 (genes listed for only part of it)
(1) Phosphoenolpyruvate + D-Erythrose 4-phosphate <=> 2-Dehydro-3-deoxy-D-arabino-heptonate 7-phosphate. Reaction R01826.
(2) 2-Dehydro-3-deoxy-D-arabino-heptonate 7-phosphate <=> 3-Dehydroquinate. 2-Dehydro-3-deoxy-D-arabino-heptonate 7-phosphate <=> 3-Dehydroquinate + Orthophosphate (R03083, EC 4.2.3.4). Catalysed by 3-dehydroquinate synthase: aroB (WGN25_07165).
(3) 3-Dehydroquinate <=> 3-Dehydroshikimate. 3-Dehydroquinate <=> 3-Dehydroshikimate + H2O (R03084, EC 4.2.1.10). Catalysed by 3-dehydroquinate dehydratase I: aroD (WGN25_00025).
(4) 3-Dehydroshikimate <=> Shikimate. Reaction R02413.
(5) Shikimate <=> Shikimate 3-phosphate. Reaction R02412.
(6) Shikimate 3-phosphate <=> 5-O-(1-Carboxyvinyl)-3-phosphoshikimate. Phosphoenolpyruvate + Shikimate 3-phosphate <=> Orthophosphate + 5-O-(1-Carboxyvinyl)-3-phosphoshikimate (R03460, EC 2.5.1.19). Catalysed by 3-phosphoshikimate 1-carboxyvinyltransferase: aroA (WGN25_00035).
(7) 5-O-(1-Carboxyvinyl)-3-phosphoshikimate <=> Chorismate. 5-O-(1-Carboxyvinyl)-3-phosphoshikimate <=> Chorismate + Orthophosphate (R01714, EC 4.2.3.5). Catalysed by chorismate synthase: aroC (WGN25_18130).

## Reaction sequence 4
(1) 3-Methyl-2-oxobutanoic acid + Acetyl-CoA <=> alpha-Isopropylmalate. alpha-Isopropylmalate + CoA <=> Acetyl-CoA + 3-Methyl-2-oxobutanoic acid + H2O (R01213, EC 2.3.3.13). Catalysed by 2-isopropylmalate synthase: leuA (WGN25_04625), cimA (WGN25_10510).
(2) alpha-Isopropylmalate <=> (2R,3S)-3-Isopropylmalate. alpha-Isopropylmalate <=> 2-Isopropylmaleate + H2O (R03968, EC 4.2.1.33). Catalysed by 3-isopropylmalate/(R)-2-methylmalate dehydratase large subunit: WGN25_03885. Then: (2R,3S)-3-Isopropylmalate <=> 2-Isopropylmaleate + H2O (R04001, EC 4.2.1.33). Catalysed by 3-isopropylmalate/(R)-2-methylmalate dehydratase large subunit: WGN25_03885.
(3) (2R,3S)-3-Isopropylmalate => 4-Methyl-2-oxopentanoate. (2R,3S)-3-Isopropylmalate + NAD+ <=> (2S)-2-Isopropyl-3-oxosuccinate + NADH + H+ (R04426, EC 1.1.1.85). Catalysed by 3-isopropylmalate dehydrogenase: leuB (WGN25_09965). Then: 4-Methyl-2-oxopentanoate + CO2 <=> (2S)-2-Isopropyl-3-oxosuccinate (R01652). Non-enzymatic.

## Reaction sequence 5 (genes listed for only part of it)
(1) Chorismate <=> Anthranilate. Chorismate + Ammonia <=> Anthranilate + Pyruvate + H2O (R00985, EC 4.1.3.27). Catalysed by anthranilate synthase component I: trpE (WGN25_12905). Alternatively: Chorismate + L-Glutamine <=> Anthranilate + Pyruvate + L-Glutamate (R00986, EC 4.1.3.27). Catalysed by anthranilate synthase component I: trpE.
(2) Anthranilate <=> N-(5-Phospho-D-ribosyl)anthranilate. Reaction R01073.
(3) N-(5-Phospho-D-ribosyl)anthranilate <=> 1-(2-Carboxyphenylamino)-1-deoxy-D-ribulose 5-phosphate. Reaction R03509.
(4) 1-(2-Carboxyphenylamino)-1-deoxy-D-ribulose 5-phosphate <=> Indoleglycerol phosphate. Reaction R03508.
(5) Indoleglycerol phosphate <=> L-Tryptophan. L-Serine + Indoleglycerol phosphate <=> L-Tryptophan + D-Glyceraldehyde 3-phosphate + H2O (R02722, EC 4.2.1.20). Catalysed by tryptophan synthase alpha chain: trpA (WGN25_07935).

## Reaction sequence 6
(1) L-Serine <=> O-Acetyl-L-serine. L-Serine + Acetyl-CoA <=> O-Acetyl-L-serine + CoA (R00586, EC 2.3.1.30). Catalysed by serine O-acetyltransferase: epsC (WGN25_16950).
(2) O-Acetyl-L-serine + Hydrogen sulfide <=> L-Cysteine. O-Acetyl-L-serine + Hydrogen sulfide <=> L-Cysteine + Acetate (R00897, EC 2.5.1.47). Catalysed by cysteine synthase: cysK (WGN25_15920).

## Reaction sequence 7 (genes listed for only part of it)
(1) D-Glucose 1-phosphate <=> dTDP-glucose. Reaction R02328.
(2) dTDP-glucose <=> dTDP-4-oxo-6-deoxy-D-glucose. dTDP-glucose <=> dTDP-4-oxo-6-deoxy-D-glucose + H2O (R06513, EC 4.2.1.46). Catalysed by dTDP-glucose 4,6-dehydratase: rfbB (WGN25_06670).
(3) dTDP-4-oxo-6-deoxy-D-glucose <=> dTDP-4-dehydro-beta-L-rhamnose. Reaction R06514.
(4) dTDP-4-dehydro-beta-L-rhamnose <=> dTDP-L-rhamnose. dTDP-L-rhamnose + NADP+ <=> dTDP-4-dehydro-beta-L-rhamnose + NADPH + H+ (R02777, EC 1.1.1.133). Catalysed by dTDP-4-dehydrorhamnose reductase: rfbD (WGN25_11855).

## Reaction sequence 8 (genes listed for only part of it)
(1) L-Glutamate <=> L-Glutamyl-tRNA(Glu). tRNA(Glu) + L-Glutamate + ATP <=> L-Glutamyl-tRNA(Glu) + Diphosphate + AMP (R05578, EC 6.1.1.17). Catalysed by glutamyl-tRNA synthetase: gltX (WGN25_10380).
(2) L-Glutamyl-tRNA(Glu) <=> (S)-4-Amino-5-oxopentanoate. L-Glutamyl-tRNA(Glu) + NADPH + H+ <=> (S)-4-Amino-5-oxopentanoate + tRNA(Glu) + NADP+ (R04109, EC 1.2.1.70). Catalysed by glutamyl-tRNA reductase: hemA (WGN25_20530).
(3) (S)-4-Amino-5-oxopentanoate <=> 5-Aminolevulinate. Reaction R02272.
(4) 5-Aminolevulinate <=> Porphobilinogen. 2 5-Aminolevulinate <=> Porphobilinogen + 2 H2O (R00036, EC 4.2.1.24). Catalysed by porphobilinogen synthase: hemB (WGN25_01730).
(5) Porphobilinogen <=> Hydroxymethylbilane. 4 Porphobilinogen + H2O <=> Hydroxymethylbilane + 4 Ammonia (R00084, EC 2.5.1.61). Catalysed by hydroxymethylbilane synthase: hemC (WGN25_15250).
(6) Hydroxymethylbilane <=> Uroporphyrinogen III. Hydroxymethylbilane <=> Uroporphyrinogen III + H2O (R03165, EC 4.2.1.75). Catalysed by uroporphyrinogen III methyltransferase / synthase: cobA (WGN25_15255).
(7) Uroporphyrinogen III <=> Coproporphyrinogen III. Uroporphyrinogen III <=> Coproporphyrinogen III + 4 CO2 (R03197, EC 4.1.1.37). Catalysed by uroporphyrinogen decarboxylase: hemE (WGN25_05510).
(8) Coproporphyrinogen III <=> Protoporphyrinogen IX. Reaction R03220 or R06895.
(9) Protoporphyrinogen IX <=> Protoporphyrin. Protoporphyrinogen IX + 3 Oxygen <=> Protoporphyrin + 3 Hydrogen peroxide (R03222, EC 1.3.3.4). Catalysed by protoporphyrinogen/coproporphyrinogen III oxidase: hemG (WGN25_16165).
(10) Protoporphyrin <=> Heme. Protoporphyrin + Fe2+ <=> Heme + 2 H+ (R00310, EC 4.98.1.1). Catalysed by protoporphyrin/coproporphyrin ferrochelatase: hemH (WGN25_19405).

## Reaction sequence 9 (genes listed for only part of it)
(1) D-Glyceraldehyde 3-phosphate + Pyruvate <=> 1-Deoxy-D-xylulose 5-phosphate. Reaction R05636.
(2) 1-Deoxy-D-xylulose 5-phosphate <=> 2-C-Methyl-D-erythritol 4-phosphate. Reaction R05688.
(3) 2-C-Methyl-D-erythritol 4-phosphate <=> 4-(Cytidine 5'-diphospho)-2-C-methyl-D-erythritol. 2-C-Methyl-D-erythritol 4-phosphate + CTP <=> 4-(Cytidine 5'-diphospho)-2-C-methyl-D-erythritol + Diphosphate (R05633, EC 2.7.7.60). Catalysed by 2-C-methyl-D-erythritol 4-phosphate cytidylyltransferase / 2-C-methyl-D-erythritol 2,4-cyclodiphosphate synthase: ispD (WGN25_16030).
(4) 4-(Cytidine 5'-diphospho)-2-C-methyl-D-erythritol <=> 2-Phospho-4-(cytidine 5'-diphospho)-2-C-methyl-D-erythritol. 4-(Cytidine 5'-diphospho)-2-C-methyl-D-erythritol + ATP <=> 2-Phospho-4-(cytidine 5'-diphospho)-2-C-methyl-D-erythritol + ADP (R05634, EC 2.7.1.148). Catalysed by 4-diphosphocytidyl-2-C-methyl-D-erythritol kinase: ispE (WGN25_03535).
(5) 2-Phospho-4-(cytidine 5'-diphospho)-2-C-methyl-D-erythritol <=> 2-C-Methyl-D-erythritol 2,4-cyclodiphosphate. 2-Phospho-4-(cytidine 5'-diphospho)-2-C-methyl-D-erythritol <=> 2-C-Methyl-D-erythritol 2,4-cyclodiphosphate + CMP (R05637, EC 4.6.1.12). Catalysed by 2-C-methyl-D-erythritol 4-phosphate cytidylyltransferase / 2-C-methyl-D-erythritol 2,4-cyclodiphosphate synthase: ispD.
(6) 2-C-Methyl-D-erythritol 2,4-cyclodiphosphate <=> 1-Hydroxy-2-methyl-2-butenyl 4-diphosphate. 2-C-Methyl-D-erythritol 2,4-cyclodiphosphate + 2 Reduced ferredoxin <=> 1-Hydroxy-2-methyl-2-butenyl 4-diphosphate + H2O + 2 Oxidized ferredoxin (R08689, EC 1.17.7.1). Catalysed by (E)-4-hydroxy-3-methylbut-2-enyl-diphosphate synthase: ispG (WGN25_08820). Alternatively: 1-Hydroxy-2-methyl-2-butenyl 4-diphosphate + H2O + Oxidized flavodoxin <=> 2-C-Methyl-D-erythritol 2,4-cyclodiphosphate + Reduced flavodoxin (R10859, EC 1.17.7.3). Catalysed by (E)-4-hydroxy-3-methylbut-2-enyl-diphosphate synthase: ispG.
(7) 1-Hydroxy-2-methyl-2-butenyl 4-diphosphate <=> Isopentenyl diphosphate. Reaction R05884.
(8) Isopentenyl diphosphate <=> Dimethylallyl diphosphate. Reaction R01123.

## Reaction sequence 10 (genes listed for only part of it)
(1) Ammonia <=> L-Glutamine. ATP + L-Glutamate + Ammonia <=> ADP + Orthophosphate + L-Glutamine (R00253, EC 6.3.1.2). Catalysed by glutamine synthetase: glnA (WGN25_17100).
(2) L-Glutamine <=> Carbamoyl phosphate. 2 ATP + L-Glutamine + HCO3- + H2O <=> 2 ADP + Orthophosphate + L-Glutamate + Carbamoyl phosphate (R00575, EC 6.3.5.5). Catalysed by carbamoyl-phosphate synthase large subunit: carB (WGN25_06965); carbamoyl-phosphate synthase small subunit: carA (WGN25_06960).
(3) Carbamoyl phosphate <=> L-Citrulline. Carbamoyl phosphate + L-Ornithine <=> Orthophosphate + L-Citrulline (R01398, EC 2.1.3.3). Catalysed by ornithine carbamoyltransferase: argF (WGN25_16550).
(4) L-Citrulline <=> N-(L-Arginino)succinate. Reaction R01954.
(5) N-(L-Arginino)succinate <=> L-Arginine. N-(L-Arginino)succinate <=> Fumarate + L-Arginine (R01086, EC 4.3.2.1). Catalysed by argininosuccinate lyase: argH (WGN25_16565).
(6) L-Arginine <=> CO2 + Ammonia. Reaction R13308.

## Reaction sequence 11 (genes listed for only part of it)
(1) L-Valine <=> 3-Methyl-2-oxobutanoic acid. Reaction R01214.
(2) 3-Methyl-2-oxobutanoic acid <=> 2-Dehydropantoate. 5,10-Methylenetetrahydrofolate + 3-Methyl-2-oxobutanoic acid + H2O <=> Tetrahydrofolate + 2-Dehydropantoate (R01226, EC 2.1.2.11). Catalysed by 3-methyl-2-oxobutanoate hydroxymethyltransferase: panB (WGN25_20215).
(3) 2-Dehydropantoate <=> (R)-Pantoate. Reaction R02472.
(4) New starting compound: L-Aspartate <=> beta-Alanine. L-Aspartate <=> beta-Alanine + CO2 (R00489, EC 4.1.1.11). Catalysed by aspartate 1-decarboxylase: panD (WGN25_10735).
(5) (R)-Pantoate + beta-Alanine <=> Pantothenate. ATP + (R)-Pantoate + beta-Alanine <=> AMP + Diphosphate + Pantothenate (R02473, EC 6.3.2.1). Catalysed by pantoate--beta-alanine ligase: panC (WGN25_10745).

## Further reactions
- 7,9,7',9'-tetracis-Lycopene <=> Lycopene (R07512, EC 5.2.1.13). Catalysed by prolycopene isomerase: WGN25_19070.
- 5-Phospho-alpha-D-ribose 1-diphosphate <=> 1-(5-Phospho-D-ribosyl)-ATP. 1-(5-Phospho-D-ribosyl)-ATP + Diphosphate <=> ATP + 5-Phospho-alpha-D-ribose 1-diphosphate (R01071, EC 2.4.2.17). Catalysed by ATP phosphoribosyltransferase: hisG (WGN25_13355).
- Phosphoribosyl-AMP <=> 5-(5-Phospho-D-ribosylaminoformimino)-1-(5-phosphoribosyl)-imidazole-4-carboxamide. Phosphoribosyl-AMP + H2O <=> 5-(5-Phospho-D-ribosylaminoformimino)-1-(5-phosphoribosyl)-imidazole-4-carboxamide (R04037, EC 3.5.4.19). Catalysed by phosphoribosyl-AMP cyclohydrolase: hisI (WGN25_13350).
- N-(5'-Phospho-D-1'-ribulosylformimino)-5-amino-1-(5''-phospho-D-ribosyl)-4-imidazolecarboxamide <=> D-erythro-1-(Imidazol-4-yl)glycerol 3-phosphate. N-(5'-Phospho-D-1'-ribulosylformimino)-5-amino-1-(5''-phospho-D-ribosyl)-4-imidazolecarboxamide + L-Glutamine <=> D-erythro-1-(Imidazol-4-yl)glycerol 3-phosphate + 1-(5'-Phosphoribosyl)-5-amino-4-imidazolecarboxamide + L-Glutamate (R04558, EC 4.3.2.10). Catalysed by imidazole glycerol-phosphate synthase subunit HisF: hisF (WGN25_20130).
- 3-(Imidazol-4-yl)-2-oxopropyl phosphate <=> L-Histidinol phosphate. L-Histidinol phosphate + 2-Oxoglutarate <=> 3-(Imidazol-4-yl)-2-oxopropyl phosphate + L-Glutamate (R03243, EC 2.6.1.9). Catalysed by histidinol-phosphate aminotransferase: hisC (WGN25_16350).
- L-Histidinol <=> L-Histidinal. L-Histidinol + NAD+ <=> L-Histidinal + NADH + H+ (R03012, EC 1.1.1.23). Catalysed by histidinol dehydrogenase: hisD (WGN25_09675).
- L-Histidinal <=> L-Histidine. L-Histidinal + H2O + NAD+ <=> L-Histidine + NADH + H+ (R01163, EC 1.1.1.23). Catalysed by histidinol dehydrogenase: hisD.
- Glycine <=> L-Serine. 5,10-Methylenetetrahydrofolate + Glycine + H2O <=> Tetrahydrofolate + L-Serine (R00945, EC 2.1.2.1). Catalysed by glycine hydroxymethyltransferase: glyA (WGN25_17715).
- GTP <=> 2,5-Diamino-6-(5-phospho-D-ribosylamino)pyrimidin-4(3H)-one. GTP + 4 H2O <=> Formate + 2,5-Diamino-6-(5-phospho-D-ribosylamino)pyrimidin-4(3H)-one + 2 Orthophosphate (R00425, EC 3.5.4.25). Catalysed by 3,4-dihydroxy 2-butanone 4-phosphate synthase / GTP cyclohydrolase II: WGN25_18180.
- 2,5-Diamino-6-(5-phospho-D-ribosylamino)pyrimidin-4(3H)-one <=> 5-Amino-6-(5'-phosphoribosylamino)uracil. 2,5-Diamino-6-(5-phospho-D-ribosylamino)pyrimidin-4(3H)-one + H2O <=> 5-Amino-6-(5'-phosphoribosylamino)uracil + Ammonia (R03459, EC 3.5.4.26). Catalysed by diaminohydroxyphosphoribosylaminopyrimidine deaminase / 5-amino-6-(5-phosphoribosylamino)uracil reductase: ribD (WGN25_17700).
- 5-Amino-6-(5'-phosphoribosylamino)uracil <=> 5-Amino-6-(5'-phospho-D-ribitylamino)uracil. 5-Amino-6-(5'-phospho-D-ribitylamino)uracil + NADP+ <=> 5-Amino-6-(5'-phosphoribosylamino)uracil + NADPH + H+ (R03458, EC 1.1.1.193). Catalysed by diaminohydroxyphosphoribosylaminopyrimidine deaminase / 5-amino-6-(5-phosphoribosylamino)uracil reductase: ribD.
- D-Ribulose 5-phosphate <=> L-3,4-Dihydroxybutan-2-one 4-phosphate. D-Ribulose 5-phosphate <=> L-3,4-Dihydroxybutan-2-one 4-phosphate + Formate (R07281, EC 4.1.99.12). Catalysed by 3,4-dihydroxy 2-butanone 4-phosphate synthase / GTP cyclohydrolase II: WGN25_18180.
- 5-Amino-6-(1-D-ribitylamino)uracil + L-3,4-Dihydroxybutan-2-one 4-phosphate <=> 6,7-Dimethyl-8-(D-ribityl)lumazine. 5-Amino-6-(1-D-ribitylamino)uracil + L-3,4-Dihydroxybutan-2-one 4-phosphate <=> 6,7-Dimethyl-8-(D-ribityl)lumazine + 2 H2O + Orthophosphate (R04457, EC 2.5.1.78). Catalysed by 6,7-dimethyl-8-ribityllumazine synthase: ribE (WGN25_18305).
- Uroporphyrinogen III <=> Precorrin 2. 2 S-Adenosyl-L-methionine + Uroporphyrinogen III <=> 2 S-Adenosyl-L-homocysteine + Precorrin 2 (R03194, EC 2.1.1.107). Catalysed by uroporphyrinogen III methyltransferase / synthase: cobA.
- Indoleglycerol phosphate <=> Indole. Indoleglycerol phosphate <=> Indole + D-Glyceraldehyde 3-phosphate (R02340, EC 4.2.1.20). Catalysed by tryptophan synthase alpha chain: trpA.
- L-Methionine <=> S-Adenosyl-L-methionine. Orthophosphate + Diphosphate + S-Adenosyl-L-methionine <=> ATP + L-Methionine + H2O (R00177, EC 2.5.1.6). Catalysed by S-adenosylmethionine synthetase: metK (WGN25_07205).
- Citrate <=> cis-Aconitate. Citrate <=> cis-Aconitate + H2O (R01325, EC 4.2.1.3). Catalysed by aconitate hydratase A / 2-methylisocitrate dehydratase: acnA (WGN25_07270).
- cis-Aconitate <=> Isocitrate. Isocitrate <=> cis-Aconitate + H2O (R01900, EC 4.2.1.3). Catalysed by aconitate hydratase A / 2-methylisocitrate dehydratase: acnA.
- (S)-Malate <=> Oxaloacetate. (S)-Malate + NAD+ <=> Oxaloacetate + NADH + H+ (R00342, EC 1.1.1.37). Catalysed by malate dehydrogenase: mdh (WGN25_02990).
- D-Glucose 1-phosphate <=> ADP-glucose. ATP + D-Glucose 1-phosphate <=> Diphosphate + ADP-glucose (R00948, EC 2.7.7.27). Catalysed by glucose-1-phosphate adenylyltransferase: WGN25_13130, WGN25_13135.
- Starch <=> Maltodextrin. Starch + n H2O <=> (n+1) Maltodextrin (R11261, EC 3.2.1.68). Catalysed by isoamylase: glgX (WGN25_03435).
- O-Phospho-L-homoserine <=> L-Threonine. O-Phospho-L-homoserine + H2O <=> L-Threonine + Orthophosphate (R01466, EC 4.2.3.1). Catalysed by threonine synthase: thrC (WGN25_14420).
- Chorismate <=> Prephenate (R01715, EC 5.4.99.5). Catalysed by chorismate mutase / prephenate dehydratase: pheA (WGN25_06710).
- Prephenate <=> Phenylpyruvate. Prephenate <=> Phenylpyruvate + H2O + CO2 (R01373, EC 4.2.1.51). Catalysed by chorismate mutase / prephenate dehydratase: pheA.
- Phenylpyruvate <=> L-Phenylalanine. L-Phenylalanine + 2-Oxoglutarate <=> Phenylpyruvate + L-Glutamate (R00694, EC 2.6.1.9). Catalysed by histidinol-phosphate aminotransferase: hisC.
- Fe-coproporphyrin III <=> Heme. Fe-coproporphyrin III + 2 S-Adenosyl-L-methionine <=> Heme + 2 CO2 + 2 5'-Deoxyadenosine + 2 L-Methionine (R12002, EC 1.3.98.6). Catalysed by AdoMet-dependent heme synthase: WGN25_05505.
- L-Arogenate <=> L-Phenylalanine. L-Arogenate <=> L-Phenylalanine + H2O + CO2 (R00691, EC 4.2.1.51). Catalysed by chorismate mutase / prephenate dehydratase: pheA.
- Acetate <=> Acetyl-CoA. ATP + Acetate + CoA <=> AMP + Diphosphate + Acetyl-CoA (R00235, EC 6.2.1.1). Catalysed by acetyl-CoA synthetase: acs (WGN25_03250).
- Malonyl-CoA <=> 3-Hydroxyhexadeca-4,6,8,10,12,14-hexaenoyl-[acp]. 8 Malonyl-CoA + 7 NADPH + 7 H+ + Acyl-carrier protein <=> 3-Hydroxyhexadeca-4,6,8,10,12,14-hexaenoyl-[acp] + 8 CoA + 8 CO2 + 6 H2O + 7 NADP+ (R11435). Catalysed by enediyne polyketide synthase: WGN25_12370.
- Pyruvate <=> Phosphoenolpyruvate. ATP + Pyruvate + H2O <=> AMP + Phosphoenolpyruvate + Orthophosphate (R00199, EC 2.7.9.2). Catalysed by pyruvate, water dikinase: ppsA (WGN25_05365).
- Pyruvate <=> Acetyl-CoA. 2 Reduced ferredoxin + Acetyl-CoA + CO2 + 2 H+ <=> 2 Oxidized ferredoxin + Pyruvate + CoA (R01196, EC 1.2.7.1, 1.2.7.11). Catalysed by 2-oxoglutarate/2-oxoacid ferredoxin oxidoreductase subunit alpha: WGN25_07475; pyruvate-ferredoxin/flavodoxin oxidoreductase: nifJ (WGN25_10135).
- Oxaloacetate <=> Phosphoenolpyruvate. GTP + Oxaloacetate <=> GDP + Phosphoenolpyruvate + CO2 (R00431, EC 4.1.1.32). Catalysed by phosphoenolpyruvate carboxykinase (GTP): WGN25_17485.
- Oxaloacetate <=> Phosphoenolpyruvate. ITP + Oxaloacetate <=> IDP + Phosphoenolpyruvate + CO2 (R00726, EC 4.1.1.32). Catalysed by phosphoenolpyruvate carboxykinase (GTP): WGN25_17485.
- Sinapyl alcohol <=> Syringyl lignin (R03919, EC 1.11.1.21). Catalysed by catalase-peroxidase: katG (WGN25_18690).
- L-Tyrosine <=> 3-(4-Hydroxyphenyl)pyruvate. L-Tyrosine + 2-Oxoglutarate <=> 3-(4-Hydroxyphenyl)pyruvate + L-Glutamate (R00734, EC 2.6.1.9). Catalysed by histidinol-phosphate aminotransferase: hisC.
- Coniferyl alcohol <=> Guaiacyl lignin (R02596, EC 1.11.1.21). Catalysed by catalase-peroxidase: katG.
- 4-Coumaryl alcohol <=> p-Hydroxyphenyl lignin (R04007, EC 1.11.1.21). Catalysed by catalase-peroxidase: katG.
- Dimethylallyl diphosphate <=> tRNA containing 6-isopentenyladenosine. Dimethylallyl diphosphate + tRNA adenine <=> Diphosphate + tRNA containing 6-isopentenyladenosine (R01122, EC 2.5.1.75). Catalysed by tRNA dimethylallyltransferase: miaA (WGN25_10485).
- Chorismate <=> 3-[(1-Carboxyvinyl)oxy]benzoate. Chorismate <=> 3-[(1-Carboxyvinyl)oxy]benzoate + H2O (R10666, EC 4.2.1.151). Catalysed by chorismate dehydratase: WGN25_11790.
- 3-[(1-Carboxyvinyl)oxy]benzoate <=> 6-Amino-6-deoxyfutalosine. S-Adenosyl-L-methionine + 3-[(1-Carboxyvinyl)oxy]benzoate + H2O <=> 6-Amino-6-deoxyfutalosine + L-Methionine + HCO3- (R10667, EC 2.5.1.120). Catalysed by aminodeoxyfutalosine synthase: mqnE (WGN25_05555).
- Dehypoxanthine futalosine <=> Cyclic dehypoxanthine futalosine. Dehypoxanthine futalosine + S-Adenosyl-L-methionine <=> Cyclic dehypoxanthine futalosine + 5'-Deoxyadenosine + L-Methionine (R08588, EC 1.21.98.1). Catalysed by cyclic dehypoxanthinyl futalosine synthase: mqnC (WGN25_11775).
- Cyclic dehypoxanthine futalosine <=> 1,4-Dihydroxy-6-naphthoate. Cyclic dehypoxanthine futalosine <=> 1,4-Dihydroxy-6-naphthoate + Glycerone (R08589, EC 4.1.99.29). Catalysed by 5,8-dihydroxy-2-naphthoate synthase: WGN25_17775.
- Menaquinone <=> Menaquinol. Menaquinone + H+ + NADH <=> Menaquinol + NAD+ (R02964, EC 1.6.5.2). Catalysed by NAD(P)H dehydrogenase (quinone): wrbA (WGN25_12980).
- Futalosine <=> Dehypoxanthine futalosine. Futalosine + H2O <=> Dehypoxanthine futalosine + Hypoxanthine (R08587, EC 3.2.2.26). Catalysed by futalosine hydrolase: mqnB (WGN25_17990).
- Phylloquinol <=> Phylloquinone. Phylloquinone + NADH + H+ <=> Phylloquinol + NAD+ (R03816, EC 1.6.5.2). Catalysed by NAD(P)H dehydrogenase (quinone): wrbA.
- 2-Oxoglutarate <=> Succinyl-CoA. 2 Reduced ferredoxin + Succinyl-CoA + CO2 + 2 H+ <=> 2 Oxidized ferredoxin + 2-Oxoglutarate + CoA (R01197, EC 1.2.7.11, 1.2.7.3). Catalysed by 2-oxoglutarate/2-oxoacid ferredoxin oxidoreductase subunit alpha: WGN25_07475.
- L-Glutamate <=> L-Glutamyl 5-phosphate. ATP + L-Glutamate <=> ADP + L-Glutamyl 5-phosphate (R00239, EC 2.7.2.11). Catalysed by glutamate 5-kinase: proB (WGN25_11540).
- N-Acetyl-L-glutamate <=> N-Acetyl-L-glutamate 5-phosphate. ATP + N-Acetyl-L-glutamate <=> ADP + N-Acetyl-L-glutamate 5-phosphate (R02649, EC 2.7.2.8). Catalysed by acetylglutamate kinase: argB (WGN25_19110).
- Uroporphyrinogen I <=> Coproporphyrinogen I. Uroporphyrinogen I <=> Coproporphyrinogen I + 4 CO2 (R04972, EC 4.1.1.37). Catalysed by uroporphyrinogen decarboxylase: hemE.
- Coproporphyrinogen III <=> Coproporphyrin III. Coproporphyrinogen III + 3 Oxygen <=> Coproporphyrin III + 3 Hydrogen peroxide (R04178, EC 1.3.3.15). Catalysed by protoporphyrinogen/coproporphyrinogen III oxidase: hemG.
- O-Phospho-L-serine <=> 3-Phosphonooxypyruvate. O-Phospho-L-serine + 2-Oxoglutarate <=> 3-Phosphonooxypyruvate + L-Glutamate (R04173, EC 2.6.1.52). Catalysed by phosphoserine aminotransferase: serC (WGN25_08115).
- 2-(2'-Methylthio)ethylmalic acid <=> 3-(2'-Methylthio)ethylmalic acid (R08620, EC 4.2.1.170). Catalysed by 3-isopropylmalate/(R)-2-methylmalate dehydratase large subunit: WGN25_03885.
- 2-Phospho-D-glycerate <=> Phosphoenolpyruvate. 2-Phospho-D-glycerate <=> Phosphoenolpyruvate + H2O (R00658, EC 4.2.1.11). Catalysed by enolase 1/2/3: eno (WGN25_11635).
- 2-Phospho-D-glycerate <=> 3-Phospho-D-glycerate (R01518, EC 5.4.2.12). Catalysed by 2,3-bisphosphoglycerate-independent phosphoglycerate mutase: gpmI (WGN25_15345); 2,3-bisphosphoglycerate-independent phosphoglycerate mutase: WGN25_15110, WGN25_20305.
- Ammonia <=> L-Glutamine. L-Glutamine + H2O <=> L-Glutamate + Ammonia (R00256, EC 6.3.5.5). Catalysed by carbamoyl-phosphate synthase large subunit: carB; carbamoyl-phosphate synthase small subunit: carA.
- L-Proline <=> (S)-1-Pyrroline-5-carboxylate. L-Proline + NAD+ <=> (S)-1-Pyrroline-5-carboxylate + NADH + H+ (R01248, EC 1.5.1.2). Catalysed by pyrroline-5-carboxylate reductase: proC (WGN25_11645).
- L-Proline <=> (S)-1-Pyrroline-5-carboxylate. L-Proline + NADP+ <=> (S)-1-Pyrroline-5-carboxylate + NADPH + H+ (R01251, EC 1.5.1.2). Catalysed by pyrroline-5-carboxylate reductase: proC.
- Phosphatidylethanolamine <=> Phosphatidate. Phosphatidylethanolamine + H2O <=> Ethanolamine + Phosphatidate (R02051, EC 3.1.4.4). Catalysed by phospholipase D1/2: WGN25_07465.
- Phosphatidylcholine <=> Phosphatidate. Phosphatidylcholine + H2O <=> Phosphatidate + Choline (R01310, EC 3.1.4.4). Catalysed by phospholipase D1/2: WGN25_07465.
- Phosphatidate <=> 1-Acyl-sn-glycerol 3-phosphate. Phosphatidate + CoA <=> 1-Acyl-sn-glycerol 3-phosphate + Acyl-CoA (R02241, EC 2.3.1.51). Catalysed by 1-acyl-sn-glycerol-3-phosphate acyltransferase: WGN25_20420.
- N-Acetyl-L-glutamate 5-semialdehyde <=> N-Acetyl-L-glutamate 5-phosphate. N-Acetyl-L-glutamate 5-semialdehyde + Orthophosphate + NADP+ <=> N-Acetyl-L-glutamate 5-phosphate + NADPH + H+ (R03443, EC 1.2.1.38). Catalysed by N-acetyl-gamma-glutamyl-phosphate reductase: argC (WGN25_14660).
- D-Glyceraldehyde 3-phosphate <=> Glycerone phosphate (R01015, EC 5.3.1.1). Catalysed by triosephosphate isomerase (TIM): tpiA (WGN25_15595).
- D-Glyceraldehyde 3-phosphate <=> 3-Phospho-D-glyceroyl phosphate. D-Glyceraldehyde 3-phosphate + Orthophosphate + NAD+ <=> 3-Phospho-D-glyceroyl phosphate + NADH + H+ (R01061, EC 1.2.1.12). Catalysed by glyceraldehyde 3-phosphate dehydrogenase (phosphorylating): gap (WGN25_18115).
- D-Glyceraldehyde 3-phosphate + D-Fructose 6-phosphate <=> D-Erythrose 4-phosphate + D-Xylulose 5-phosphate. D-Fructose 6-phosphate + D-Glyceraldehyde 3-phosphate <=> D-Erythrose 4-phosphate + D-Xylulose 5-phosphate (R01067, EC 2.2.1.1). Catalysed by transketolase: WGN25_11170.
- D-Glyceraldehyde 3-phosphate + Sedoheptulose 7-phosphate <=> D-Xylulose 5-phosphate + D-Ribose 5-phosphate. Sedoheptulose 7-phosphate + D-Glyceraldehyde 3-phosphate <=> D-Ribose 5-phosphate + D-Xylulose 5-phosphate (R01641, EC 2.2.1.1). Catalysed by transketolase: WGN25_11170.
- D-Ribose 5-phosphate <=> D-Ribulose 5-phosphate (R01056, EC 5.3.1.6). Catalysed by ribose 5-phosphate isomerase B: rpiB (WGN25_17720).
- D-Glyceraldehyde 3-phosphate + Sedoheptulose 7-phosphate <=> D-Erythrose 4-phosphate + D-Fructose 6-phosphate. Sedoheptulose 7-phosphate + D-Glyceraldehyde 3-phosphate <=> D-Erythrose 4-phosphate + D-Fructose 6-phosphate (R08575, EC 2.2.1.2). Catalysed by transaldolase: fsa (WGN25_18835).
- D-Fructose 6-phosphate <=> D-Fructose 1,6-bisphosphate. D-Fructose 1,6-bisphosphate + H2O <=> D-Fructose 6-phosphate + Orthophosphate (R00762, EC 3.1.3.11). Catalysed by fructose-1,6-bisphosphatase I: fbp (WGN25_03825).
- Indole <=> L-Tryptophan. L-Serine + Indole <=> L-Tryptophan + H2O (R00674, EC 4.2.1.20). Catalysed by tryptophan synthase alpha chain: trpA.
- Propanoyl-CoA <=> (S)-Methylmalonyl-CoA. ATP + Propanoyl-CoA + HCO3- <=> ADP + Orthophosphate + (S)-Methylmalonyl-CoA (R01859, EC 6.4.1.3). Catalysed by propionyl-CoA carboxylase alpha subunit: WGN25_15580.
- D-Glucose 1-phosphate <=> alpha-D-Glucose 6-phosphate (R00959, EC 5.4.2.2). Catalysed by phosphoglucomutase: pgm (WGN25_16595).
- beta-D-Glucose 6-phosphate <=> D-Glucono-1,5-lactone 6-phosphate. beta-D-Glucose 6-phosphate + NADP+ <=> D-Glucono-1,5-lactone 6-phosphate + NADPH + H+ (R02736, EC 1.1.1.363, 1.1.1.49). Catalysed by glucose-6-phosphate 1-dehydrogenase: zwf (WGN25_19730).
- D-Glucono-1,5-lactone 6-phosphate <=> 6-Phospho-D-gluconate. D-Glucono-1,5-lactone 6-phosphate + H2O <=> 6-Phospho-D-gluconate (R02035, EC 3.1.1.31). Catalysed by 6-phosphogluconolactonase: pgl (WGN25_20180).
- beta-D-Glucose 6-phosphate <=> D-Glucono-1,5-lactone 6-phosphate. beta-D-Glucose 6-phosphate + NAD+ <=> D-Glucono-1,5-lactone 6-phosphate + NADH + H+ (R10907, EC 1.1.1.363). Catalysed by glucose-6-phosphate 1-dehydrogenase: zwf.
- D-Glucose 1-phosphate <=> D-Glucose 6-phosphate (R08639, EC 5.4.2.2). Catalysed by phosphoglucomutase: pgm.
- Starch <=> D-Glucose 1-phosphate. Starch + Orthophosphate <=> Amylose + D-Glucose 1-phosphate (R02111, EC 2.4.1.1). Catalysed by 4-alpha-glucanotransferase: malQ (WGN25_05545).
- Succinate <=> Succinyl-CoA. ATP + Succinate + CoA <=> ADP + Orthophosphate + Succinyl-CoA (R00405, EC 6.2.1.5). Catalysed by succinyl-CoA synthetase alpha subunit: sucD (WGN25_11940); succinyl-CoA synthetase beta subunit: sucC (WGN25_11950).
- Fe-coproporphyrin III <=> Coproporphyrin III. Fe-coproporphyrin III + 2 H+ <=> Coproporphyrin III + Fe2+ (R11329, EC 4.99.1.9). Catalysed by protoporphyrin/coproporphyrin ferrochelatase: hemH.
- Aminofructose 6-phosphate <=> Iminoerythrose 4-phosphate. Aminofructose 6-phosphate + D-Ribose 5-phosphate <=> Iminoerythrose 4-phosphate + Sedoheptulose 7-phosphate (R06590, EC 2.2.1.1). Catalysed by transketolase: WGN25_11170.
- Xanthosine 5'-phosphate <=> Xanthine. Xanthosine 5'-phosphate + Diphosphate <=> Xanthine + 5-Phospho-alpha-D-ribose 1-diphosphate (R02142, EC 2.4.2.8). Catalysed by hypoxanthine phosphoribosyltransferase: hpt (WGN25_04190).
- L-Asparagine <=> L-Aspartate. ATP + L-Aspartate + L-Glutamine + H2O <=> AMP + Diphosphate + L-Asparagine + L-Glutamate (R00578, EC 6.3.5.4). Catalysed by asparagine synthase (glutamine-hydrolysing): asnB (WGN25_07900), asnB (WGN25_09900).
- 5-Phosphoribosylamine <=> 5-Phospho-alpha-D-ribose 1-diphosphate. 5-Phosphoribosylamine + Diphosphate + L-Glutamate <=> L-Glutamine + 5-Phospho-alpha-D-ribose 1-diphosphate + H2O (R01072, EC 2.4.2.14). Catalysed by amidophosphoribosyltransferase: purF (WGN25_09450).
- N-Acetylornithine <=> N-Acetyl-L-glutamate 5-semialdehyde. N-Acetylornithine + 2-Oxoglutarate <=> N-Acetyl-L-glutamate 5-semialdehyde + L-Glutamate (R02283, EC 2.6.1.11). Catalysed by acetylornithine/N-succinyldiaminopimelate aminotransferase: WGN25_19105.
- 5'-Phosphoribosyl-N-formylglycinamide <=> 2-(Formamido)-N1-(5'-phosphoribosyl)acetamidine. ATP + 5'-Phosphoribosyl-N-formylglycinamide + L-Glutamine + H2O <=> ADP + Orthophosphate + 2-(Formamido)-N1-(5'-phosphoribosyl)acetamidine + L-Glutamate (R04463, EC 6.3.5.3). Catalysed by phosphoribosylformylglycinamidine synthase: purL (WGN25_15505).
- 2-(Formamido)-N1-(5'-phosphoribosyl)acetamidine <=> Aminoimidazole ribotide. ATP + 2-(Formamido)-N1-(5'-phosphoribosyl)acetamidine <=> ADP + Orthophosphate + Aminoimidazole ribotide (R04208, EC 6.3.3.1). Catalysed by phosphoribosylformylglycinamidine cyclo-ligase: purM (WGN25_10850).
- 1-(5'-Phosphoribosyl)-5-amino-4-(N-succinocarboxamide)-imidazole <=> 1-(5'-Phosphoribosyl)-5-amino-4-imidazolecarboxamide. 1-(5'-Phosphoribosyl)-5-amino-4-(N-succinocarboxamide)-imidazole <=> Fumarate + 1-(5'-Phosphoribosyl)-5-amino-4-imidazolecarboxamide (R04559, EC 4.3.2.2). Catalysed by adenylosuccinate lyase: purB (WGN25_05865).
- UDP-glucose <=> D-Glucose 1-phosphate. UTP + D-Glucose 1-phosphate <=> Diphosphate + UDP-glucose (R00289, EC 2.7.7.9). Catalysed by UTP--glucose-1-phosphate uridylyltransferase: galU (WGN25_11650).

## Other genes on the map
- plsX (WGN25_17760): phosphate acyltransferase [K03621; EC 2.3.1.274]

This pathway is Biosynthesis of secondary metabolites - Candidatus Electrothrix sp. GW3-4.
KEGG pathway elgw01110
Class: Pathway map

## Modules complete in this genome
- Lysine biosynthesis, DAP aminotransferase pathway, aspartate => lysine (M00527)
- Valine/isoleucine biosynthesis, pyruvate => valine / 2-oxobutanoate => isoleucine (M00019)
- Cysteine biosynthesis, serine => cysteine (M00021)
- Shikimate pathway, phosphoenolpyruvate + erythrose-4P => chorismate (M00022)
- Tryptophan biosynthesis, chorismate => tryptophan (M00023)
- Leucine biosynthesis, 2-oxoisovalerate => 2-oxoisocaproate (M00432)
- dTDP-L-Rha biosynthesis, Glc-1P => dTDP-L-Rha (M00793)
